Pantothenate and CoA biosynthesis in Paucilactobacillus vaccinostercus DSM 20634
Subsystem of Lactobacillus vaccinostercus DSM 20634 (Tjmoutinho/Lactobacillus), a genome-scale metabolic model of Paucilactobacillus vaccinostercus DSM 20634. It holds 13 reactions and 11 genes.
The model file names no subsystems; reactions are grouped by the subsystem or pathway that their identifiers have in BiGG, VMH, KEGG or MetaCyc, so a group may be only a fragment of its pathway.

1. ATP:pantothenate 4'-phosphotransferase (rxn12510_c), EC 2.7.1.33
   ATP + PAN <-> ADP + H+ + 4-phosphopantothenate  (cytosol)
   Genes: (1423813_._3_._peg_._1640 or 1423813_._3_._peg_._83) or (1423813_._3_._peg_._1640 or 1423813_._3_._peg_._83)

2. (R)-4'-Phosphopantothenate:L-cysteine ligase (rxn09177_c), EC 6.3.2.5
   CTP + L-Cysteine + 4-phosphopantothenate -> PPi + CMP + 2 H+ + (R)-4'-Phosphopantothenoyl-L-cysteine  (cytosol)
   Genes: 1423813_._3_._peg_._2249

3. ATP:pantothenate 4'-phosphotransferase (rxn03047_c), EC 2.7.1.33
   ATP + N-Pantothenoylcysteine <-> ADP + H+ + (R)-4'-Phosphopantothenoyl-L-cysteine  (cytosol)
   Genes: 1423813_._3_._peg_._1640 or 1423813_._3_._peg_._83

4. N-[(R)-4'-Phosphopantothenoyl]-L-cysteine carboxy-lyase (rxn02341_c), EC 4.1.1.36
   H+ + (R)-4'-Phosphopantothenoyl-L-cysteine -> CO2 + Phosphopantetheine  (cytosol)
   Genes: 1423813_._3_._peg_._2249 and 1423813_._3_._peg_._2249

5. ATP:pantetheine-4'-phosphate adenylyltransferase (rxn02175_c), EC 2.7.7.3
   ATP + Phosphopantetheine <-> PPi + Dephospho-CoA  (cytosol)
   Genes: 1423813_._3_._peg_._2051 or 1423813_._3_._peg_._2486

6. ATP:dephospho-CoA 3'-phosphotransferase (rxn00100_c), EC 2.7.1.24
   ATP + Dephospho-CoA -> ADP + CoA + H+  (cytosol)
   Genes: 1423813_._3_._peg_._883

7. ATP:pantothenate 4'-phosphotransferase (rxn02128_c), EC 2.7.1.33, 2.7.1.34
   ATP + Pantetheine <-> ADP + H+ + Phosphopantetheine  (cytosol)
   Genes: 1423813_._3_._peg_._1640 or 1423813_._3_._peg_._83

8. [Acyl-carrier-protein] 4'-pantetheine-phosphohydrolase (rxn06022_c), EC 3.1.4.14
   2 H+ + Phosphopantetheine + apo-ACP -> H2O + ACP  (cytosol)

9. (R)-4'-Phosphopantothenate:L-cysteine ligase (rxn12512_c), EC 6.3.2.5, 6.3.2.51
   ATP + L-Cysteine + 4-phosphopantothenate -> PPi + AMP + 2 H+ + (R)-4'-Phosphopantothenoyl-L-cysteine  (cytosol)
   Genes: 1423813_._3_._peg_._2249

10. (R)-Pantoate:NADP+ 2-oxidoreductase (rxn01790_c), EC 1.1.1.169
   NADP + Pantoate <-> NADPH + H+ + 2-Dehydropantoate  (cytosol)
   Genes: (1423813_._3_._peg_._1892 or 1423813_._3_._peg_._2525 or 1423813_._3_._peg_._514) or (1423813_._3_._peg_._1892 or 1423813_._3_._peg_._2525 or 1423813_._3_._peg_._514)

11. 5,10-Methylenetetrahydrofolate:3-methyl-2-oxobutanoate hydroxymethyltransferase (rxn00912_c), EC 2.1.2.11
   H2O + 3-Methyl-2-oxobutanoate + 5-10-Methylenetetrahydrofolate <-> Tetrahydrofolate + 2-Dehydropantoate  (cytosol)
   Genes: 1423813_._3_._peg_._1759

12. 2,3-Dihydroxy-3-methylbutanoate:NADP+ oxidoreductase (isomerizing) (rxn02186_c), EC 1.1.1.86
   NADPH + H+ + ALCTT -> NADP + 2,3-Dihydroxy-isovalerate  (cytosol)

13. 2,3-Dihydroxy-3-methylbutanoate hydro-lyase (rxn00898_c), EC 4.2.1.9
   2,3-Dihydroxy-isovalerate -> H2O + 3-Methyl-2-oxobutanoate  (cytosol)
   Genes: 1423813_._3_._peg_._754